One subsystem of 1261065.4 (emmamglass/bacterialvaginosis_interactions), a genome-scale metabolic model of Gardnerella vaginalis JCP8070: 3 reactions and 6 genes.
The model file names no subsystems; reactions are grouped by the subsystem or pathway that their identifiers have in BiGG, VMH, KEGG or MetaCyc, so a group may be only a fragment of its pathway.
Gene identifiers with a prefix, such as pacd:EGX94_09825, appear to be sequence matches in KEGG and can belong to other species.

1. Udp-N-Acetylmuramoyl-L-Alanyl-D-Glutamate:(L)-Meso-2,6-Diaminoheptanedioate Gamma-Ligase (Adp-Forming), EC 6.3.2.13
   meso-2,6-Diaminopimelate + UDP-N-acetylmuramoyl-L-alanyl-D-glutamate + ATP -> UDP-N-acetylmuramoyl-L-alanyl-D-gamma-glutamyl-meso-2-6-diaminopimelate + ADP + Phosphate + H+  (cytosol)
   Genes: pacd:EGX94_09825 or blo:BL1356 or smur:BWP33_05770

2. UDP-N-acetylmuramoyl-L-alanyl-D-glutamyl-meso-2,6-diaminopimeloyl-D-alanyl-D-alanine synthetase, EC 6.3.2.10, 6.3.2.15
   ATP + Ala-Ala + UDP-N-acetylmuramoyl-L-alanyl-D-gamma-glutamyl-meso-2-6-diaminopimelate <-> ADP + Phosphate + H+ + UDP-N-acetylmuramoyl-L-alanyl-D-glutamyl-6-carboxy-L-lysyl-D-alanyl- D-alanine  (cytosol)
   Genes: slac:SKTS_14590 or gvh:HMPREF9231_1087

3. N-Succinyl-LL-2,6-diaminoheptanedioate amidohydrolase, EC 3.5.1.18
   N-Succinyl-L-2,6-diaminopimelate + H2O <-> LL-2,6-Diaminopimelate + Succinate  (cytosol)
   Genes: sgo:SGO_0459

Subsystem: Lysine biosynthesis